YL2 (AGStecher/OMM12-Resource): pyruvate fermentation to (S)-acetoin
Organism: Bifidobacterium animalis
8 reactions and 2 genes.

reaction | equation | compartment | EC | gene rule | PMID
Acetoin:NAD+ oxidoreductase | NAD + ACTN ⇌ H+ + NADH + DTYL | cytosol | 1.1.1.304 | QQQ90253_1 | -
pyruvate:pyruvate acetaldehydetransferase (decarboxylating) | 2 Pyruvate + H+ → CO2 + ALCTT | cytosol | 2.2.1.6, 4.1.3.18 | QQQ89793_1 | -
2-Acetolactate pyruvate-lyase (carboxylating) | ALCTT + TPP ⇌ Pyruvate + 2-Hydroxyethyl-ThPP | cytosol | 2.2.1.6, 4.1.3.18 | QQQ89793_1 | -
pyruvate:thiamin diphosphate acetaldehydetransferase (decarboxylating) | Pyruvate + H+ + TPP → CO2 + 2-Hydroxyethyl-ThPP | cytosol | 2.2.1.6, 4.1.3.18 | QQQ89793_1 | -
(S)-2-Aceto-2-hydroxybutanoate pyruvate-lyase (carboxylating) | 2-Hydroxyethyl-ThPP + 2-Oxobutyrate ⇌ TPP + 2-Aceto-2-hydroxybutanoate | cytosol | 2.2.1.6, 4.1.3.18 | QQQ89793_1 | -
(S)-2-Acetolactate pyruvate-lyase (carboxylating) | TPP + (2S)-2-hydroxy-2-methyl-3-oxobutanoate ⇌ Pyruvate + 2-Hydroxyethyl-ThPP | cytosol | 2.2.1.6, 4.1.3.18 | QQQ89793_1 | -
pyruvate:2-oxobutanoate acetaldehydetransferase (decarboxylating) | Pyruvate + H+ + 2-Oxobutyrate → CO2 + 2-Aceto-2-hydroxybutanoate | cytosol | 2.2.1.6, 4.1.3.18 | QQQ89793_1 | -
pyruvate:pyruvate acetaldehydetransferase (decarboxylating) | 2 Pyruvate + H+ → CO2 + (2S)-2-hydroxy-2-methyl-3-oxobutanoate | cytosol | 2.2.1.6, 4.1.3.18 | QQQ89793_1 | -

Genes: QQQ89793_1, QQQ90253_1